Pyrimidine metabolism in Nitrobacter hamburgensis X14
Subsystem of KBase model GCF_000013885.1, a genome-scale metabolic model of Nitrobacter hamburgensis X14. It holds 28 reactions and 27 genes.
The model file names no subsystems; reactions are grouped by the subsystem or pathway that their identifiers have in BiGG, VMH, KEGG or MetaCyc, so a group may be only a fragment of its pathway.

1. ATP:CMP phosphotransferase, EC 2.7.4.14, 2.7.4.25
   ATP + CMP + H+ ⇌ ADP + CDP  (cytosol)
   Genes: NHAM_RS00820

2. 2'-Deoxycytidine diphosphate:oxidized-thioredoxin 2'-oxidoreductase, EC 1.17.4.1
   CDP + trdrd → H2O + dCDP + trdox  (cytosol)
   Genes: NHAM_RS18795 or NHAM_RS18790

3. ATP:dCDP phosphotransferase, EC 2.7.4.6
   ATP + dCDP ⇌ ADP + dCTP  (cytosol)
   Genes: NHAM_RS10790

4. dCTP aminohydrolase, EC 3.5.4.13
   H2O + H+ + dCTP → NH3 + dUTP  (cytosol)
   Genes: NHAM_RS01105

5. ATP:dUDP phosphotransferase, EC 2.7.4.6
   ATP + dUDP ⇌ ADP + dUTP  (cytosol)
   Genes: NHAM_RS10790

6. dUTP nucleotidohydrolase, EC 3.6.1.19, 3.6.1.23
   H2O + dUTP → PPi + 2 H+ + dUMP  (cytosol)
   Genes: NHAM_RS00255

7. 2'-Deoxyuridine 5'-monophosphate phosphohydrolase, EC 3.1.3.5
   H2O + dUMP → Phosphate + Deoxyuridine  (cytosol)
   Genes: NHAM_RS09165 and NHAM_RS02745

8. 5,10-Methylenetetrahydrofolate:dUMP C-methyltransferase, EC 2.1.1.45
   5-10-Methylenetetrahydrofolate + dUMP → dTMP + Dihydrofolate  (cytosol)
   Genes: NHAM_RS13990

9. ATP:dTMP phosphotransferase, EC 2.7.4.12, 2.7.4.13, 2.7.4.9
   ATP + H+ + dTMP ⇌ ADP + dTDP  (cytosol)
   Genes: NHAM_RS10235

10. ATP:dTDP phosphotransferase, EC 2.7.4.6
   ATP + dTDP ⇌ ADP + TTP  (cytosol)
   Genes: NHAM_RS10790

11. ATP:dCMP phosphotransferase, EC 2.7.4.14, 2.7.4.25
   ATP + H+ + dCMP ⇌ ADP + dCDP  (cytosol)
   Genes: NHAM_RS00820

12. NADPH:oxidized-thioredoxin oxidoreductase, EC 1.6.4.5, 1.8.1.9
   NADPH + H+ + trdox ⇌ NADP + trdrd  (cytosol)
   Genes: NHAM_RS14785 and NHAM_RS06740

13. 2'-Deoxyuridine 5'-diphosphate:oxidized-thioredoxin 2'-oxidoreductase, EC 1.17.4.1
   UDP + trdrd → H2O + dUDP + trdox  (cytosol)
   Genes: NHAM_RS18795 or NHAM_RS18790

14. ATP:CDP phosphotransferase, EC 2.7.4.6
   ATP + CDP ⇌ ADP + CTP  (cytosol)
   Genes: NHAM_RS10790

15. UTP:ammonia ligase(ADP-forming), EC 6.3.4.2
   ATP + NH3 + UTP ⇌ ADP + Phosphate + CTP + 2 H+  (cytosol)
   Genes: NHAM_RS08885

16. CTP aminohydrolase, EC 3.5.4.13
   H2O + CTP + H+ → NH3 + UTP  (cytosol)
   Genes: NHAM_RS01105

17. UTP:L-glutamine amido-ligase (ADP-forming), EC 6.3.4.2
   H2O + ATP + L-Glutamine + UTP → ADP + Phosphate + L-Glutamate + CTP + 2 H+  (cytosol)
   Genes: NHAM_RS08885

18. ATP:UDP phosphotransferase, EC 2.7.4.6
   ATP + UDP ⇌ ADP + UTP  (cytosol)
   Genes: NHAM_RS10790

19. Orotidine-5'-phosphate:diphosphate phospho-alpha-D-ribosyl-transferase, EC 2.4.2.10
   PRPP + Orotate → PPi + H+ + Orotidylic acid  (cytosol)
   Genes: NHAM_RS02340

20. orotidine-5'-phosphate carboxy-lyase (UMP-forming), EC 4.1.1.23
   H+ + Orotidylic acid → CO2 + UMP  (cytosol)
   Genes: NHAM_RS08620

21. ATP:UMP phosphotransferase, EC 2.7.4.14, 2.7.4.22, 2.7.4.4
   ATP + H+ + UMP → ADP + UDP  (cytosol)

22. (S)-Dihydroorotate amidohydrolase, EC 3.5.2.3
   H2O + S-Dihydroorotate ⇌ H+ + N-Carbamoyl-L-aspartate  (cytosol)
   Genes: NHAM_RS20580 and NHAM_RS11630

23. ITP:cytidine 5'-phosphotransferase, EC 2.7.1.48
   ITP + Cytidine ⇌ CMP + H+ + IDP  (cytosol)
   Genes: NHAM_RS00820

24. thymidine:phosphate deoxy-alpha-D-ribosyltransferase, EC 2.4.2.2, 2.4.2.4
   Phosphate + Thymidine ⇌ Thymine + deoxyribose-1-phosphate  (cytosol)
   Genes: NHAM_RS09705

25. uracil hydro-lyase (adding D-ribose 5-phosphate;pseudouridine-5'-phosphate-forming), EC 3.2.-.-, 4.2.1.70
   Uracil + ribose-5-phosphate → H2O + Pseudouridine 5'-phosphate  (cytosol)
   Genes: (NHAM_RS00160 and NHAM_RS18955) or (NHAM_RS08060 and NHAM_RS14660)

26. P1,P4-bis(5'-uridyl)-tetraphosphate uridylohydrolase, EC 3.6.1.17
   H2O + UppppU → UTP + H+ + UMP  (cytosol)
   Genes: NHAM_RS12510 and NHAM_RS14380

27. hydrogen-carbonate:L-glutamine amido-ligase (ADP-forming, carbamate-phosphorylating), EC 6.3.5.5
   H2O + 2 ATP + L-Glutamine + H2CO3 → 2 ADP + Phosphate + L-Glutamate + 2 H+ + Carbamoylphosphate  (cytosol)
   Genes: NHAM_RS14760 and NHAM_RS14720

28. Carbamoyl-phosphate:L-aspartate carbamoyltransferase, EC 2.1.3.2
   L-Aspartate + Carbamoylphosphate → Phosphate + H+ + N-Carbamoyl-L-aspartate  (cytosol)
   Genes: NHAM_RS11625

Genes: NHAM_RS00820, NHAM_RS10790, NHAM_RS08620, NHAM_RS02340, NHAM_RS20580, NHAM_RS11630, NHAM_RS09705, NHAM_RS00160, NHAM_RS18955, NHAM_RS08060, NHAM_RS14660, NHAM_RS08885, NHAM_RS11625, NHAM_RS12510, NHAM_RS14380, NHAM_RS01105, NHAM_RS14760, NHAM_RS14720, NHAM_RS18795, NHAM_RS18790, NHAM_RS09165, NHAM_RS02745, NHAM_RS00255, NHAM_RS10235, NHAM_RS14785, NHAM_RS06740, NHAM_RS13990